Pathway: Benzoate degradation - Streptococcus pyogenes MGAS1882 (serotype M59)
KEGG pathway stx00362
Organism: Streptococcus pyogenes MGAS1882 (serotype M59) (Prokaryotes > Bacteria > Bacilli > Streptococcus)
Derived from the reference map by orthology, which does not show that the pathway is active here.
Only part of this genome's gene assignments is listed here.
Class: Metabolism > Xenobiotics biodegradation and metabolism

[Reactions]
Glutaconyl-1-CoA => Crotonoyl-CoA. Glutaconyl-1-CoA <=> Crotonoyl-CoA + CO2 (R03028, EC 1.3.8.6, 7.2.4.5). Catalysed by carboxybiotin decarboxylase: oadB.1 (MGAS1882_0890), oadB.2 (MGAS1882_0896); glutaconyl-CoA/methylmalonyl-CoA decarboxylase subunit gamma: MGAS1882_0889, MGAS1882_0895.
